# Biosynthesis of amino acids - Desulfovectis peckii JCM 17209
KEGG pathway dpk01230
Organism: Desulfovectis peckii JCM 17209
Genes are placed on KEGG's reference pathway by orthology. The organism may not use every step.
Only part of this genome's gene assignments is listed here.
Class: Pathway map

[Reactions]
- (2S,4S)-4-Hydroxy-2,3,4,5-tetrahydrodipicolinate => 2,3,4,5-Tetrahydrodipicolinate. 2,3,4,5-Tetrahydrodipicolinate + NAD+ + H2O <=> (2S,4S)-4-Hydroxy-2,3,4,5-tetrahydrodipicolinate + NADH + H+ (R04198, EC 1.17.1.8). Catalysed by 4-hydroxy-tetrahydrodipicolinate reductase: dapB (JCM17209_11800).
- (2S,4S)-4-Hydroxy-2,3,4,5-tetrahydrodipicolinate => 2,3,4,5-Tetrahydrodipicolinate. 2,3,4,5-Tetrahydrodipicolinate + NADP+ + H2O <=> (2S,4S)-4-Hydroxy-2,3,4,5-tetrahydrodipicolinate + NADPH + H+ (R04199, EC 1.17.1.8). Catalysed by 4-hydroxy-tetrahydrodipicolinate reductase: dapB.
- 2-Dehydro-3-deoxy-D-arabino-heptonate 7-phosphate => 3-Dehydroquinate. 2-Dehydro-3-deoxy-D-arabino-heptonate 7-phosphate <=> 3-Dehydroquinate + Orthophosphate (R03083, EC 4.2.3.4). Catalysed by 3-dehydroquinate synthase: aroB (JCM17209_15350).
- Phosphoenolpyruvate => Pyruvate. ATP + Pyruvate <=> ADP + Phosphoenolpyruvate (R00200, EC 2.7.1.40). Catalysed by pyruvate kinase: pyk (JCM17209_17450).
- L-Threonine => 2-Oxobutanoate. L-Threonine <=> 2-Oxobutanoate + Ammonia (R00996, EC 4.3.1.19). Catalysed by threonine dehydratase: ilvA (JCM17209_07530).
- L-Methionine => S-Adenosyl-L-methionine. Orthophosphate + Diphosphate + S-Adenosyl-L-methionine <=> ATP + L-Methionine + H2O (R00177, EC 2.5.1.6). Catalysed by S-adenosylmethionine synthetase: metK (JCM17209_00140).
- L-Serine => Pyruvate. L-Serine <=> Pyruvate + Ammonia (R00220, EC 4.3.1.19). Catalysed by threonine dehydratase: ilvA.

[Modules complete in this genome]
- Isoleucine biosynthesis, threonine => 2-oxobutanoate => isoleucine (M00570)
